Exchange and demand reactions in an organism or community that the file does not name
Subsystem of SRR9206313.asm1 (Gibbons-Lab/2021_microbiome_course_data), a genome-scale metabolic model of an organism or community that the file does not name. It holds 242 reactions.

Boundary reactions, cytosol, leaves the system: P-Cresol; S-Adenosyl-4-methylthio-2-oxobutanoate; Lipoate (protein bound); Siroheme.

Boundary reactions, extracellular space, both ways: (S)-Propane-1,2-diol; 1,4-alpha-D-glucan; 2',3'-Cyclic AMP; 2',3'-Cyclic CMP; 2',3'-Cyclic GMP; 2',3'-Cyclic UMP; 2,5-diketo-D-gluconate; 2-Aminoethylphosphonate; 2-Dehydro-D-gluconate; N 2 methyl 3 5 dinitrophenyl 4 methyl 3 5 dinitroaniline; 2 methylpropanoic acid; 2-Phosphoglycolate; N N bis 3 5 dinitrotolyl amine; 3 AMP; 3 CMP; 3 methylbutanoic acid; 3 UMP; 4-Amino-5-hydroxymethyl-2-methylpyrimidine; 4-Hydroxy-benzyl alcohol; 4-Hydroxyphenylacetate; Trans 4 Hydroxy L proline; 4 Oxopentanoate; 5'-deoxyribose; 5-Methylthio-D-ribose; L-alanine-D-glutamate-meso-2,6-diaminoheptanedioate-D-alanine; L-alanine-D-glutamate-meso-2,6-diaminoheptanedioate; L-alanine-D-glutamate; L-alanine-L-glutamate; Alpha L Arabinan; L-Cysteate; 3 Hydroxy 10 phenyldecanoic acid; 3 Hydroxy 7 phenylheptanoic acid; 3 Hydroxy 6 phenylhexanoic acid; 3 Hydroxy 9 phenylnonanoic acid; 3 Hydroxy 8 phenyloctanoic acid; 3 Hydroxy 5 phenylpentanoic acic; 4-aminobenzoate-glutamate; L Arabinitol; Acetaldehyde; N-Acetyl-L-glutamate; R Acetoin; Acetamide; Adenine; D-Alanine; L-Alanine; Alginate 5 units of D mannuronate completelly acetylated; D-Allose; N-Acetyl-D-glucosamine(anhydrous)N-Acetylmuramic acid; D Arabinose; L-Arabinose; Alpha-L-Arabinan (3 subunits); L-Arginine; L-Asparagine; Arsenite; L-Aspartate; Biotin; Benzoate; Calcium; L-Carnosine; Cellobiose; Choline; Choline sulfate; Chsterol c; Citrate; Chloride; Carboxymycobactin T (R=8 carbon, final carbon is carboxyl group); CO2; Carbon monoxide; Coenzyme A; Co2+; L-Carnitine; Copper; L-Cysteine; 2,3-dihydroxybenzoate; DAMP; Decanoate (n-C10:0); DCMP; DGMP; DIMP C10H12N4O7P; Deoxyribose; DTMP; DUMP; 1-deoxy-D-xylulose; Enterochelin; Formaldehyde; Fe2+; Iron (Fe3+); Fe(III)dicitrate; 2-3-dihydroxybenzoylserine trimer-Fe-III; Ferrypyoverdine P putida KT2440 specific; Fe-enterobactin; Folate; D-Fructose; L-Fucose; Fumarate; Sn-Glycero-3-phosphocholine; Glycerophosphoglycerol; Glycerophosphoserine; Beta D-Galactose; D-Galactose; D-Galactarate; D-Galactonate; D Galactarate; Galactitol; D-Galacturonate; Glycolaldehyde; D-Glucose; D Gluconate; D-Glucuronate; L-Glutamine; L-Glutamate; Beta-1,3/1,4-glucan (Barley, n=4, Glc beta1->3,4 Glc); Beta-1,3/1,4-glucan (Barley, n=6, Glc beta1->3,4 Glc); Glycine; D-Glyceraldehyde; Glycine betaine; Glycerol 3-phosphate; Glycerol; Glycolate; Reduced glutathione; Guanine; Hydrogen; Hydrogen peroxide; H2O; Hydrogen sulfide; H+; Hydroxylamine; Bicarbonate; 3-[(3aS,4S,5R,7aS)-5-hydroxy-7a-methyl-1-oxo-octahydro-1H-indene-4-carboxylate; L-Histidine; Heptanoate; Hexanoate (n-C6:0); Isobutanol; L-Isoleucine; IMP; Indole; Myo-Inositol; Iron bound extracellular staphyloferrin A; Iron bound extracellular staphyloferrin B; Potassium; D-Lactate; L-Lactate; Lactose; L-Leucine; Lipoate; Laminaribiose; L-Lysine; L-Lyxose; M-Xylene; D-Malate.

Boundary reactions, extracellular space, both ways: L-Malate; Maltose; D-Mannose; Mannotetraose; Methanol; D-Methionine; L-Methionine; L methionine R oxide; L Methionine S oxide; Magnesium; Manganese; Molybdate; Methanesulfonate; Nitrogen; Ammonium; Nitrite; Nitrate; Nitric oxide; O2; Octadecenoate (n-C18:1); Octanoate (n-C8:0); Ornithine; Oxalate; P-methyltoluene; Phenylacetaldehyde; Phenethylamine; L-Phenylalanine; 10 Phenyldecanoic acid; 7 Phenylheptanoic acid; 6 Phenylhexanoic acid; Protoheme; 9 Phenylnonanoic acid; 8 Phenyloctanoic acid; 5 phenylvaleric acid; Phosphate; Pimelate; Diphosphate; L-Proline; L-Prolinylglycine; Pentanoate; Putrescine; Pyoverdine P putida specific; Raffinose; D-Ribose; Riboflavin C17H20N4O6; L-Rhamnose; Sulfur; Salicylate; Salmochelin-S4; Salmochelin-S4-Fe-III; D-Sorbitol; Selenate; D-Serine; L-Serine; Siroheme; Selenite; Sulfite; Sulfate; Spermidine; Staphyloferrin A; Staphyloferrin B; Succinate; Sucrose; D-tartrate; Taurine; Tetrathionate; Thiamin; L-Threonine; Thymine; 2 4 6 Trinitrotoluene; Toluene; Trehalose; L-Tryptophan; L-Tyrosine; UDP-N-acetyl-D-glucosamine; Undecaprenyl diphosphate; Undecaprenyl phosphate; Uracil; Urate; Urea; L-Valine; Xanthine; Xanthosine 5'-phosphate; Xylotriose; D-Xylose; Xylan (4 backbone units, 1 glcur side chain); Xylobiose; Zinc.